Organism: Saccharomyces cerevisiae
Category: Metabolite Pathway / Metabolic

Summary
The biosynthesis of cardiolipin (CL) begins in the endoplasmic reticulum. Glycerone phosphate interacts with an NADPH resulting in the release of NADP and glycerol 3-phosphate. Glycerol 3-phosphate reacts with glycerol-3-phosphate O-acyltransferase resulting in the release of 1-acyl-sn-glycerol 3-phosphate (lysophosphatidic acid or LysoPA). The resulting compound reacts with an acyl-CoA via lysophosphatidate acyltransferase, resulting in the release of a phosphatidic acid (PA or 1,2-diacyl-sn-glycerol 3-phosphate). Phosphatidic acid is transported to the mitochondrial outer membrane. Once in, it gets transported into the mitochondrial inner membrane. The phosphatidic acid reacts with cytidine triphosphate through a phosphatidate cytidyltransferase resulting in the release of a CDP-diacylglycerol (CDP-DG). The resulting compound reacts with a glycerol 3-phosphate through a CDP-diacylglycerol-glycerol-3-phosphate 3-phosphatidyltransferase resulting in the release of cytidine monophosphate and phosphatidylglycerophosphate (PGP). PGP reacts with phosphatidylglycerophosphatase GEP4 resulting in the release of phosphatidylglycerol (PG). PG reacts with a CDP-DG through a cardiolipin synthase resulting in the release of CL and cytidine monophosphate. Cardiolipin remodelling begins with the removal of an acyl chain to form 1-monolysocardiolipin (1-MLCL) via the lipase Cld1p. This is followed by the enzyme Taz1p transferring an acyl chain from a phospholipid (e.g. phosphatidylcholine) to reform cardiolipin.

Steps
1. Hydrogen Ion + Glycerone phosphate + NADPH => NADP + Glycerol 3-phosphate
2. (2E)-Hexadecenoyl-CoA + Glycerol 3-phosphate => Coenzyme A + 1-palmitoylglycerol 3-phosphate; catalysed by Glycerol-3-phosphate O-acyltransferase (GPT2, SCT1)
3. Palmityl-CoA + 1-palmitoylglycerol 3-phosphate => Coenzyme A + PA(14:0/16:0); catalysed by oleoyl-CoA: lysophosphatidate acyltransferase (LOA1, ALE1, TGL4, SLC1, TGL5)
4. Transport: PA(14:0/16:0) [Mitochondrial Outer Membrane] => PA(14:0/16:0) [Inner Membrane]; transporter: Ups1/Mdm35p heterodimer (UPS1, MDM35)
5. Transport: PA(14:0/16:0) [Endoplasmic Reticulum] => PA(14:0/16:0) [Mitochondrial Outer Membrane]; transporter: ERMES COMPLEX (MMM1, MDM12, MDM10, MDM34)
6. Cytidine triphosphate + Hydrogen Ion + PA(14:0/16:0) => CDP-DG(14:0/16:0) + Pyrophosphate; catalysed by Phosphatidate cytidylyltransferase (CDS1, TAM41); EC 2.7.7.41
7. CDP-DG(14:0/16:0) + Glycerol 3-phosphate => PGP(14:0/16:0) + Cytidine monophosphate + Hydrogen Ion; catalysed by CDP-diacylglycerol--glycerol-3-phosphate 3-phosphatidyltransferase (PGS1); EC 2.7.8.5
8. PGP(14:0/16:0) + Water => PG(14:0/16:0) + Phosphate; catalysed by Phosphatidylglycerophosphatase GEP4, mitochondrial (GEP4); EC 3.1.3.27
9. PG(14:0/16:0) + CDP-DG(16:0/16:0) => Cytidine monophosphate + Hydrogen Ion + CL(14:0/16:0/16:1(9Z)/22:1(11Z)); catalysed by Cardiolipin synthase (CMP-forming) (CRD1); EC 2.7.8.41
10. CL(14:0/16:0/16:1(9Z)/22:1(11Z)) => CL(14:0/16:0/16:1(9Z)/22:1(11Z)) (the change is not specified)
11. CL(14:0/16:0/16:1(9Z)/22:1(11Z)) => 1-MLCL(0:0/14:0/16:0/16:1(9Z)); catalysed by lipase Cldp1 (CENPK1137D_3078)
12. 1-MLCL(0:0/14:0/16:0/16:1(9Z)) => 2-MLCL(14:0/16:0/16:1(9Z)/0:0)
13. 2-MLCL(14:0/16:0/16:1(9Z)/0:0) => 2-MLCL(14:0/16:0/16:1(9Z)/0:0) (the change is not specified)
14. 2-MLCL(14:0/16:0/16:1(9Z)/0:0) => CL(14:0/16:0/16:1(9Z)/22:1(11Z)); catalysed by transacylase Taz1p (CENPK1137D_1833)

Proteins
Glycerol-3-phosphate O-acyltransferase 2 (GPT2, P36148); Glycerol-3-phosphate O-acyltransferase 1 (SCT1, P32784); acyl-CoA:lyso-phospholipid acyltransferase (ALE1, Q08548); Probable 1-acyl-sn-glycerol-3-phosphate acyltransferase (SLC1, P33333); Lipase 4 (TGL4, P36165); Lysophosphatidic acid:oleoyl-CoA acyltransferase 1 (LOA1, Q06508); Lipase 5 (TGL5, Q12043); CDP-diacylglycerol--glycerol-3-phosphate 3-phosphatidyltransferase (PGS1, P25578); Phosphatidate cytidylyltransferase, mitochondrial (TAM41, P53230); Phosphatidylglycerophosphatase GEP4, mitochondrial (GEP4, P38812); Protein UPS1, mitochondrial (UPS1, Q05776); Mitochondrial distribution and morphology protein 34 (MDM34, P53083); Phosphatidate cytidylyltransferase (CDS1, P38221); Mitochondrial distribution and morphology protein 35 (MDM35, O60200); Maintenance of mitochondrial morphology protein 1 (MMM1, P41800); Mitochondrial distribution and morphology protein 10 (MDM10, P18409); Mitochondrial distribution and morphology protein 12 (MDM12, Q92328); Cardiolipin synthase (CMP-forming) (CRD1, Q07560); lipase Cldp1 (CENPK1137D_3078, N1P9W4); transacylase Taz1p (CENPK1137D_1833, N1NWI7)

Metabolites
(2E)-Hexadecenoyl-CoA; 1-MLCL(0:0/14:0/16:0/16:1(9Z)); 1-palmitoylglycerol 3-phosphate; 2-MLCL(14:0/16:0/16:1(9Z)/0:0); CDP-DG(14:0/16:0); CDP-DG(16:0/16:0); CL(14:0/16:0/16:1(9Z)/22:1(11Z)); Coenzyme A; Cytidine monophosphate; Cytidine triphosphate; Glycerol 3-phosphate; Glycerone phosphate; Hydrogen Ion; NADP; NADPH; PA(14:0/16:0); PG(14:0/16:0); PGP(14:0/16:0); Palmityl-CoA; Phosphate; Pyrophosphate; Water

References
PMID 8196651, PMID 7961476, PMID 15210723, PMID 7476212, PMID 8789261, PMID 9169874, PMID 11544256, PMID 8196765, PMID 24374639, PMID 7608137, PMID 1332308, PMID 8972579, PMID 8203164

Pathway: Cardiolipin Biosynthesis CL(14:0/16:0/16:1(9Z)/22:1(11Z)) (SMP0008142, PW009000)